AGORA 1.03 Lactobacillus reuteri F275, JCM 1112: Fatty acid oxidation
Organism: Lactobacillus reuteri F275, JCM 1112
8 reactions and 4 genes.

1. acetyl-CoA C-acyltransferase (butanoyl-CoA) (r), EC 2.3.1.16, 2.3.1.9
   Acetyl-CoA + Butanoyl-CoA <=> 3-Oxohexanoyl-CoA + Coenzyme A  (cytosol)
   Genes: 557433.3.peg.53 or 557433.3.peg.53

2. acetyl-CoA C-acyltransferase (hexanoyl-CoA) (r), EC 2.3.1.9
   Acetyl-CoA + Hexanoyl-CoA (n-C6:0CoA) <=> 3-Oxooctanoyl-CoA + Coenzyme A  (cytosol)
   Genes: 557433.3.peg.53

3. acetyl-CoA C-acyltransferase (octanoyl-CoA) (r), EC 2.3.1.16, 2.3.1.9
   Acetyl-CoA + Octanoyl-CoA (n-C8:0CoA) <=> 3-Oxodecanoyl-CoA + Coenzyme A  (cytosol)
   Genes: 557433.3.peg.53

4. acetyl-CoA C-acyltransferase (decanoyl-CoA) (r), EC 2.3.1.9
   Acetyl-CoA + Decanoyl-CoA (n-C10:0CoA) <=> 3-Oxododecanoyl-CoA + Coenzyme A  (cytosol)
   Genes: 557433.3.peg.53

5. acetyl-CoA C-acyltransferase (dodecanoyl-CoA) (r), EC 2.3.1.16, 2.3.1.9
   Acetyl-CoA + Dodecanoyl-CoA (n-C12:0CoA) <=> 3-Oxotetradecanoyl-CoA + Coenzyme A  (cytosol)
   Genes: 557433.3.peg.53

6. acetyl-CoA C-acyltransferase (tetradecanoyl-CoA) (r), EC 2.3.1.155, 2.3.1.16, 2.3.1.9
   Acetyl-CoA + Tetradecanoyl-CoA (n-C14:0CoA) <=> 3-oxopalmitoyl-CoA(4-) + Coenzyme A  (cytosol)
   Genes: 557433.3.peg.53

7. Acetyl Coenzyme A Acp Transacylase, EC 2.3.1.-, 2.3.1.179, 2.3.1.180
   acyl carrier protein + Acetyl-CoA <=> Acetyl-ACP + Coenzyme A  (cytosol)
   Genes: 557433.3.peg.1000 and 557433.3.peg.1004

8. Malonyl Coenzyme A-Acp Transacylase, EC 2.3.1.-, 2.3.1.0, 2.3.1.39
   acyl carrier protein + Malonyl-CoA <=> Coenzyme A + Malonyl-[acyl-carrier protein]  (cytosol)
   Genes: 557433.3.peg.1002